N-glycan degradation in Salmonella enterica subsp enterica serovar Newport str SH111077
Subsystem of AGORA2 Salmonella enterica subsp enterica serovar Newport str SH111077, a genome-scale metabolic model of Salmonella enterica subsp enterica serovar Newport str SH111077, version 2.01. It holds 7 reactions and 8 genes.

1. alpha-L-fucoside fucohydrolase (AFFH)
   alpha-L-Fucoside + H2O <=> L-fucose + alcohol  (cytosol)
   Genes: WP_000024788.1

2. CMP-N-acetylneuraminate:alpha-N-acetylneuraminyl-2,3-beta-D-galactoside alpha-2,8-N-acetylneuraminyltransferase (ANANBGANANT)
   CMP-N-acetyl-beta-neuraminate(2-) + alpha-N-acetylneuraminosyl-(2->3)-beta-D-galactosyl-(1->4)-beta-D-glucosylceramide(1-) <=> CMP + GD3 + H+  (cytosol)
   Genes: G206_RS36485 or WP_000348076.1

3. CMP-N-acetylneuraminate:alpha-N-acetylneuraminyl-2,3-beta-D-galactoside alpha-2,8-N-acetylneuraminyltransferase (ANANGAANT)
   alpha-N-Acetylneuraminyl-2,3-beta-D-galactosyl-R + CMP-N-acetyl-beta-neuraminate(2-) <=> alpha-N-Acetylneuraminyl-2,8-alpha-N-acetylneuraminyl-2,3-beta-D- galactosyl-R + CMP + H+  (cytosol)
   Genes: G206_RS36485 or WP_000348076.1

4. Acylneuraminyl hydrolase (ANH)
   N-acetylneuraminate + GT1b <=> GQ1 + H2O  (cytosol)
   Genes: WP_000871555.1 or G206_RS30820

5. Acylneuraminyl hydrolase (ANMNLH)
   N-acetylneuraminate + D-galactosyl-N-acylsphingosine + H+ <=> N-Acetylneuraminyl-Galactosylceramide + H2O  (cytosol)
   Genes: WP_000871555.1 or G206_RS30820

6. Dolichyl-beta-D-mannosyl-phosphate dolichylphosphohydrolase (DCLMPDOH)
   Dolichyl phosphate D-mannose, human liver homolog + 10 H2O <=> dolichyl phosphate(2-) + 10 H+ + 10 D-Mannose  (cytosol)
   Genes: WP_000595628.1

7. UDP-alpha-D-galactose:D-galactosyl-(1->4)-beta-D-glucosyl-R 3-beta-galactosyltransferase (GALGGT)
   D-Galactosyl-1,4-beta-D-glucosyl-R + UDP-D-galactose(2-) <=> D-Galactosyl-1,3-beta-D-galactosyl-1,4-beta-D-glucosyl-R + H+ + UDP  (cytosol)
   Genes: G206_RS45190 or WP_000741216.1

Genes: WP_000024788.1, G206_RS36485, WP_000348076.1, WP_000871555.1, G206_RS30820, WP_000595628.1, G206_RS45190, WP_000741216.1